C5-Branched dibasic acid metabolism in Bacteriovorax marinus (strain ATCC BAA-682 / DSM 15412 / SJ)
Subsystem of Path2Models BMID000000140756, a genome-scale metabolic model of Bacteriovorax marinus (strain ATCC BAA-682 / DSM 15412 / SJ). It holds 1 reaction.
The model assigns no subsystems; reactions are grouped by the KEGG pathway of their KEGG reaction, so a group may be only a fragment of its pathway. Arrows are two-way because the pipeline did not curate directions.

1. pyruvate:pyruvate acetaldehydetransferase (decarboxylating) (MNXR392_i), EC 2.2.1.6, 4.1.3.18
   H(+) + 2 pyruvate ⇌ CO(2) + 2-acetyllactate  (intracellular)